Cardiolipin Biosynthesis CL(8:0/8:0/14:0/14:0) (SMP0345563)

Organism: Mus musculus
Category: Metabolite Pathway / Metabolic

Description:
Cardiolipin (CL) is an important component of the inner mitochondrial membrane where it constitutes about 20% of the total lipid composition. It is essential for the optimal function of numerous enzymes that are involved in mitochondrial energy metabolism (Wikipedia). Cardiolipin biosynthesis occurs mainly in the mitochondria, but there also exists an alternative synthesis route for CDP-diacylglycerol that takes place in the endoplasmic reticulum. This second route may supplement this pathway. All membrane-localized enzymes are coloured dark green in the image. First, dihydroxyacetone phosphate (or glycerone phosphate) from glycolysis is used by the cytosolic enzyme glycerol-3-phosphate dehydrogenase [NAD(+)] to synthesize sn-glycerol 3-phosphate. Second, the mitochondrial outer membrane enzyme glycerol-3-phosphate acyltransferase esterifies an acyl-group to the sn-1 position of sn-glycerol 3-phosphate to form 1-acyl-sn-glycerol 3-phosphate (lysophosphatidic acid or LPA). Third, the enzyme 1-acyl-sn-glycerol-3-phosphate acyltransferase converts LPA into phosphatidic acid (PA or 1,2-diacyl-sn-glycerol 3-phosphate) by esterifying an acyl-group to the sn-2 position of the glycerol backbone. PA is then transferred to the inner mitochondrial membrane to continue cardiolipin synthesis. Fourth, magnesium-dependent phosphatidate cytidylyltransferase catalyzes the conversion of PA into CDP-diacylglycerol. Fifth, CDP-diacylglycerol--glycerol-3-phosphate 3-phosphatidyltransferase synthesizes phosphatidylglycerophosphate (PGP). Sixth, phosphatidylglycerophosphatase and protein-tyrosine phosphatase dephosphorylates PGP to form phosphatidylglycerol (PG). Last, cardiolipin synthase catalyzes the synthesis of cardiolipin by transferring a phosphatidyl group from a second CDP-diacylglycerol to PG. It requires a divalent metal cation cofactor.

References:
PMID 3027100, PMID 3755721, PMID 3015943, PMID 1721057, PMID 16682971, PMID 16141072